AGORA2 Bacillus cereus VDM062: Tetrahydrobiopterin metabolism
Organism: Bacillus cereus VDM062
5 reactions and 10 genes.

1. GTP Cyclohydrolase I, EC 3.5.4.16
   GTP + H2O => 7,8-dihydroneopterin 3-triphosphate(4-) + Formate + H+  (cytosol)
   Genes: 1053250.3.4283_1.peg or 1053250.3.6000_1.peg
   Rhea 17476; KEGG R00424; MetaNetX MNXR100453

2. 6-Pyruvoyltetrahydropterin Synthase, EC 4.2.3.12
   7,8-dihydroneopterin 3-triphosphate(4-) => 6-pyruvoyl-5,6,7,8-tetrahydropterin + triphosphate(5-)  (cytosol)
   Genes: WP_002193645.1 or WP_002011526.1
   Rhea 22051; KEGG R04286; MetaNetX MNXR103331

3. Tetrahydrobiopterin-4A-Carbinolamine Dehydratase
   4a-hydroxytetrahydrobiopterin => 6,7-dihydrobiopterin + H2O  (cytosol)
   Genes: WP_002143198.1 or IKS_RS07200
   MetaNetX MNXR104802

4. 6, 7-Dihydropteridine Reductase, EC 1.5.1.34
   6,7-dihydrobiopterin + H+ + NADH => NAD+ + 5,6,7,8-tetrahydrobiopterin  (cytosol)
   Genes: IKS_RS13665 or WP_002190527.1 or WP_002189760.1 or IKS_RS12555
   MetaNetX MNXR97436

5. NADPH:6, 7-Dihydropteridine Oxidoreductase Ec:1.5.1.34
   6,7-dihydrobiopterin + H+ + NADPH => NADP+ + 5,6,7,8-tetrahydrobiopterin  (cytosol)
   Genes: WP_002189760.1 or IKS_RS12555 or IKS_RS13665 or WP_002190527.1
   MetaNetX MNXR105334

Genes: IKS_RS13665, WP_002190527.1, WP_002189760.1, IKS_RS12555, 1053250.3.4283_1.peg, 1053250.3.6000_1.peg, WP_002193645.1, WP_002011526.1, WP_002143198.1, IKS_RS07200